Terpenoid backbone biosynthesis in Clostridium acetobutylicum EA 2018
Subsystem of Clostridium_acetobutylicum_EA_2018_SEED_model (marcelo-nd/bacarena_DF), a genome-scale metabolic model of Clostridium acetobutylicum EA 2018. It holds 13 reactions and 10 genes.
The model file names no subsystems; reactions are grouped by the subsystem or pathway that their identifiers have in BiGG, VMH, KEGG or MetaCyc, so a group may be only a fragment of its pathway.

- NADPH + H+ + 1-Hydroxy-2-methyl-2-butenyl 4-diphosphate => H2O + NADP + DMAPP in the cytosol_0. dimethyallyl diphosphate:NADP+ oxidoreductase (EC 1.17.1.2), encoded by fig|863638.3.peg.1891.
- Isopentenyldiphosphate + DMAPP => PPi + H+ + Geranyldiphosphate in the cytosol_0. Dimethylallyl-diphosphate:isopentenyl-diphosphate (EC 2.5.1.1), encoded by unknown genes and fig|863638.3.peg.2127.
- Isopentenyldiphosphate + Geranyldiphosphate => PPi + H+ + Farnesyldiphosphate in the cytosol_0. Geranyl-diphosphate:isopentenyl-diphosphate geranyltrans-transferase (EC 2.5.1.10), encoded by unknown genes and fig|863638.3.peg.2127) or fig|863638.3.peg.2127.
- 8 Isopentenyldiphosphate + Farnesyldiphosphate <=> 8 PPi + 8 H+ + Bactoprenyl diphosphate in the cytosol_0. Undecaprenyl diphosphate synthase (EC 2.5.1.31), encoded by fig|863638.3.peg.1837 or fig|863638.3.peg.1474.
- 3 Isopentenyldiphosphate + Farnesyldiphosphate => 3 PPi + all-trans-Hexaprenyl diphosphate + 3 H+ in the cytosol_0. 2E 6E farnesyl diphosphate isopentenyl diphosphate farnesyltranstransferase adding 3 isopentenyl units (EC 2.5.1.83), encoded by unknown gene.
- NADP + 2-C-methyl-D-erythritol4-phosphate <=> NADPH + H+ + 1-deoxy-D-xylulose5-phosphate in the cytosol_0. 1-Deoxy-D-xylulose-5-phosphate isomeroreductase (EC 1.1.1.267), encoded by fig|863638.3.peg.1841.
- NADH + H+ + 1-Hydroxy-2-methyl-2-butenyl 4-diphosphate => H2O + NAD + DMAPP in the cytosol_0. 1-hydroxy-2-methyl-2-(E)-butenyl 4-diphosphate reductase (dmpp) (EC 1.17.1.2), encoded by fig|863638.3.peg.1891.
- ATP + Mevalonic acid <=> ADP + H+ + 5-phosphomevalonate in the cytosol_0. ATP:(R)-mevalonate 5-phosphotransferase (EC 2.7.1.36), encoded by fig|863638.3.peg.1565 or fig|863638.3.peg.448.
- NADH + H+ + 1-Hydroxy-2-methyl-2-butenyl 4-diphosphate => H2O + NAD + Isopentenyldiphosphate in the cytosol_0. isopentenyl diphosphate NAD oxidoreductase (EC 1.17.1.2), encoded by fig|863638.3.peg.1891.
- CTP + 2-C-methyl-D-erythritol4-phosphate <=> PPi + 4--cytidine5-diphospho-2-C-methyl-D-erythritol in the cytosol_0. CTP: 2-C-Methyl-D-erythritol 4-phosphate cytidylyltransferase (EC 2.7.7.60), encoded by fig|863638.3.peg.3219.
- ATP + 4--cytidine5-diphospho-2-C-methyl-D-erythritol <=> ADP + H+ + 2-phospho-4--cytidine5-diphospho-2-C-methyl-D-erythritol in the cytosol_0. ATP 4 Cytidine 5 diphospho 2 C methyl D erythritol 2 phosphotransferase (EC 2.7.1.148), encoded by fig|863638.3.peg.2939.
- 2-phospho-4--cytidine5-diphospho-2-C-methyl-D-erythritol <=> CMP + 2-C-methyl-D-erythritol2-4-cyclodiphosphate in the cytosol_0. 2 Phospho 4 cytidine 5 diphospho 2 C methyl D erythritol CMP lyase cyclizing (EC 4.6.1.12), encoded by fig|863638.3.peg.458.
- NADPH + H+ + 1-Hydroxy-2-methyl-2-butenyl 4-diphosphate => H2O + NADP + Isopentenyldiphosphate in the cytosol_0. isopentenyl-diphosphate:NAD(P)+ oxidoreductase (EC 1.17.1.2), encoded by fig|863638.3.peg.1891.